Thiamine metabolism in an organism that the file does not name
Subsystem of ecModel_batch_curated (Yeast-Species-GEMs, ec_yHMPu5000034710_Kluyveromyces_dobzhanskii_GEM), a genome-scale metabolic model of an organism that the file does not name. It holds 13 reactions and 9 genes.

reaction | equation | compartment | EC | gene rule | PMID
acid phosphatase (secreted) | FMN + H2O → phosphate + riboflavin | extracellular | 3.1.3.2 | A0A0A8L431_9SACH or A0A0A8L1G5_9SACH or A0A0A8LE06_9SACH | -
hydroxyethylthiazole kinase | 5-(2-hydroxyethyl)-4-methylthiazole + ATP → 4-methyl-5-(2-phosphonooxyethyl)thiazole + ADP + H+ | cytoplasm | 2.5.1.3, 2.7.1.50 | A0A0A8L1V4_9SACH | -
thiamine-phosphate diphosphorylase | 4-amino-2-methyl-5-diphosphomethylpyrimidine + 4-methyl-5-(2-phosphonooxyethyl)thiazole + H+ → diphosphate + TMP | cytoplasm | 2.5.1.3, 2.7.1.50 | A0A0A8L1V4_9SACH | -
hydroxymethylpyrimidine kinase (ATP) | 4-amino-5-hydroxymethyl-2-methylpyrimidine + ATP → 4-amino-2-methyl-5-phosphomethylpyrimidine + ADP + H+ | cytoplasm | 2.7.1.49, 2.7.4.7 | A0A0A8LAM6_9SACH | -
phosphomethylpyrimidine kinase | 4-amino-2-methyl-5-phosphomethylpyrimidine + ATP → 4-amino-2-methyl-5-diphosphomethylpyrimidine + ADP | cytoplasm | 2.7.1.49, 2.7.4.7 | A0A0A8LAM6_9SACH | -
thiamin diphosphatase | 2 H2O + TDP → H+ + 2 phosphate + thiamine | extracellular | 3.1.3.2 | A0A0A8L431_9SACH or A0A0A8L1G5_9SACH or A0A0A8LE06_9SACH | -
thiamin phosphatase | H2O + TMP → phosphate + thiamine | extracellular | 3.1.3.2 | A0A0A8L431_9SACH or A0A0A8L1G5_9SACH or A0A0A8LE06_9SACH | -
adenylate kinase (arm) | AMP + ATP → pmet_r_0148 | cytoplasm | - | A0A0A8L4N3_9SACH or A0A0A8LCV0_9SACH | -
adenylate kinase (No1) | pmet_r_0148 + 5.5556e-06 prot_A0A0A8L4N3 → 2 ADP | cytoplasm | - | A0A0A8L4N3_9SACH | -
adenylate kinase (No2) | pmet_r_0148 + 5.5556e-06 prot_A0A0A8LCV0 → 2 ADP | cytoplasm | - | A0A0A8LCV0_9SACH | -
alkaline phosphatase (dihydroneopterin) (No1) | 7,8-dihydroneopterin 3'-triphosphate + 3 H2O + 1.2346e-07 prot_A0A0A8L2X3 → 7,8-dihydroneopterin + 2 H+ + 3 phosphate | cytoplasm | - | A0A0A8L2X3_9SACH | -
thiamine diphosphokinase (No1) | ATP + thiamine + 0.0040258 prot_A0A0A8L823 → AMP + H+ + TDP | cytoplasm | - | A0A0A8L823_9SACH | -
thiamine-diphosphate kinase (No1) | ATP + TDP + 0.0040258 prot_A0A0A8L823 → ADP + thiamine(1+) triphosphate(4-) | cytoplasm | - | A0A0A8L823_9SACH | -